De Novo Triacylglycerol Biosynthesis TG(20:4(5Z,8Z,11Z,14Z)/22:5(4Z,7Z,10Z,13Z,16Z)/22:6(4Z,7Z,10Z,13Z,16Z,19Z)) (SMP0092126, PW093147)

Organism: Rattus norvegicus
Category: Metabolic

Summary
A triglyceride (TG, triacylglycerol, TAG, or triacylglyceride) is an ester derived from glycerol and three fatty acids. Triglycerides are the main constituents of body fat in humans and other animals, as well as vegetable fat. They are also present in the blood to enable the bidirectional transference of adipose fat and blood glucose from the liver, and are a major component of human skin oils (Wikipedia). De novo biosynthesis of triglycerides is also known as the phosphatidic acid pathway, and it is mainly associated with the liver and adipose tissue. All membrane-localized enzymes are coloured dark green in the image. First, dihydroxyacetone phosphate (or glycerone phosphate) from glycolysis is used by the cytosolic enzyme glycerol-3-phosphate dehydrogenase [NAD(+)] to synthesize sn-glycerol 3-phosphate. Second, the mitochondrial outer membrane enzyme glycerol-3-phosphate acyltransferase esterifies an acyl-group to the sn-1 position of sn-glycerol 3-phosphate to form 1-acyl-sn-glycerol 3-phosphate (lysophosphatidic acid or LPA). The next three steps are localized to the endoplasmic reticulum membrane. The enzyme 1-acyl-sn-glycerol-3-phosphate acyltransferase converts LPA into phosphatidic acid (1,2-diacyl-sn-glycerol 3-phosphate) by esterifying an acyl-group to the sn-2 position of the glycerol backbone. Next, magnesium-dependent phosphatidate phosphatase catalyzes the conversion of phosphatidic acid into diacylglycerol. Last, the enzyme diacylglycerol O-acyltransferase synthesizes triacylglycerol from diacylglycerol and a fatty acyl-CoA.

Reactions and transport
1. NADH + Dihydroxyacetone phosphate + Hydrogen Ion => NAD + Glycerol 3-phosphate; catalysed by Glycerol-3-phosphate dehydrogenase [NAD(+)], cytoplasmic (Gpd1l)
2. Arachidonyl-CoA + Glycerol 3-phosphate => Coenzyme A + LPA(20:4(5Z,8Z,11Z,14Z)/0:0); catalysed by Glycerol-3-phosphate acyltransferase 2, mitochondrial (Gpat2)
3. Transport: LPA(20:4(5Z,8Z,11Z,14Z)/0:0) [Mitochondrial Outer Membrane] => LPA(20:4(5Z,8Z,11Z,14Z)/0:0) [Endoplasmic Reticulum Membrane]
4. Osbondoyl-CoA + LPA(20:4(5Z,8Z,11Z,14Z)/0:0) => Coenzyme A + PA(20:4(5Z,8Z,11Z,14Z)/22:5(4Z,7Z,10Z,13Z,16Z)); catalysed by 1-acylglycerol-3-phosphate O-acyltransferase 1
5. Water + PA(20:4(5Z,8Z,11Z,14Z)/22:5(4Z,7Z,10Z,13Z,16Z)) => DG(20:4(5Z,8Z,11Z,14Z)/22:5(4Z,7Z,10Z,13Z,16Z)/0:0) + Phosphate; catalysed by Lipin 2
6. Docosahexaenoyl-CoA + DG(20:4(5Z,8Z,11Z,14Z)/22:5(4Z,7Z,10Z,13Z,16Z)/0:0) => Coenzyme A + TG(20:4(5Z,8Z,11Z,14Z)/22:5(4Z,7Z,10Z,13Z,16Z)/22:6(4Z,7Z,10Z,13Z,16Z,19Z)); catalysed by Diacylglycerol O-acyltransferase (Dgat1)

Linked pathways
Glycolysis via Dihydroxyacetone phosphate

Proteins
Glycerol-3-phosphate dehydrogenase [NAD(+)] (Gpd1l, D3ZAP9); Glycerol-3-phosphate acyltransferase 2, mitochondrial (Gpat2, D3ZI76); 1-acylglycerol-3-phosphate O-acyltransferase 1; Lipin 2; Diacylglycerol O-acyltransferase 1 (Dgat1, Q9ERM3)

Metabolites
Arachidonyl-CoA; Coenzyme A; DG(20:4(5Z,8Z,11Z,14Z)/22:5(4Z,7Z,10Z,13Z,16Z)/0:0); Dihydroxyacetone phosphate; Docosahexaenoyl-CoA; Glycerol 3-phosphate; Hydrogen Ion; LPA(20:4(5Z,8Z,11Z,14Z)/0:0); NAD; NADH; Osbondoyl-CoA; PA(20:4(5Z,8Z,11Z,14Z)/22:5(4Z,7Z,10Z,13Z,16Z)); Phosphate; TG(20:4(5Z,8Z,11Z,14Z)/22:5(4Z,7Z,10Z,13Z,16Z)/22:6(4Z,7Z,10Z,13Z,16Z,19Z)); Water